Transport, Outer Membrane Porin in Pseudomonas putida KT2440
Subsystem of m9-EX_glc_e7.44-EX_h2o2_e0.5-oxidative_stress_60minContext_Model (extrevaro/e-merlin), a genome-scale metabolic model of Pseudomonas putida KT2440. It holds 41 reactions and 13 genes.
The model file names no subsystems; reactions are grouped by the subsystem or pathway that their identifiers have in BiGG, VMH, KEGG or MetaCyc, so a group may be only a fragment of its pathway.

1. Cisaconitat transport via diffusion extracellular to periplasm (ACONCtex)
   Cis-Aconitate [extracellular space] <-> Cis-Aconitate [periplasm]
   Genes: PP_1419 or PP_2058

2. Calcium (Ca+2) transport via diffusion (extracellular to periplasm) (CA2tex), EC 3.6.3.8
   Calcium [extracellular space] <-> Calcium [periplasm]

3. L-Cysteinylglycine transport via diffusion (extracellular to periplasm) (CGLYtex)
   Cys Gly C5H10N2O3S [extracellular space] <-> Cys Gly C5H10N2O3S [periplasm]
   Genes: PP_0883

4. Copper (Cu+2) transport via diffusion (extracellular to periplasm) (CU2tex)
   Copper [extracellular space] <-> Copper [periplasm]

5. Iron (II) transport via diffusion (extracellular to periplasm) (FE2tex)
   Fe2+ [extracellular space] <-> Fe2+ [periplasm]

6. D-fructose transport via diffusion (extracellular to periplasm) (FRUtex)
   D-Fructose [extracellular space] <-> D-Fructose [periplasm]
   Genes: PP_1019 or PP_1445 or PP_3570

7. D-galacturonate transport via diffusion (extracellular to periplasm) (GALURtex)
   D-Galacturonate [extracellular space] <-> D-Galacturonate [periplasm]
   Genes: PP_1173

8. D-gluconate transport via diffusion (extracellular to periplasm) (GLCNtex)
   D-Gluconate [extracellular space] <-> D-Gluconate [periplasm]
   Genes: PP_1173

9. D-glucuronat transport via diffusion (extracellular to periplasm) (GLCURtex)
   D-Glucuronate [extracellular space] <-> D-Glucuronate [periplasm]
   Genes: PP_1173

10. Glucose transport via diffusion (extracellular to periplasm) (GLCtex)
   D-Glucose [extracellular space] <-> D-Glucose [periplasm]
   Genes: PP_1019 or PP_1445 or PP_3570

11. L-glutamine transport via diffusion (extracellular to periplasm) (GLNtex)
   L-Glutamine [extracellular space] <-> L-Glutamine [periplasm]
   Genes: PP_0883

12. L-glutamate transport via diffusion (extracellular to periplasm) (GLUtex)
   L-Glutamate [extracellular space] <-> L-Glutamate [periplasm]
   Genes: PP_0883

13. Glycerol transport via diffusion (extracellular to periplasm) (GLYCtex)
   Glycerol [extracellular space] <-> Glycerol [periplasm]
   Genes: PP_1019 or PP_1445

14. Glycine transport via diffusion (extracellular to periplasm) (GLYtex)
   Glycine [extracellular space] <-> Glycine [periplasm]
   Genes: PP_0883

15. H2O transport via diffusion (extracellular to periplasm) (H2Otex)
   H2O [extracellular space] <-> H2O [periplasm]
   Genes: PP_s0001

16. Hexanoate transport via diffusion (extracellular to periplasm) (HXAtex)
   Hexanoate (n-C6:0) [extracellular space] -> Hexanoate (n-C6:0) [periplasm]
   Genes: PP_1689

17. Proton transport via diffusion (extracellular to periplasm) (Htex)
   H+ [extracellular space] <-> H+ [periplasm]

18. Citrate transport via diffusion extracellular to periplasm (ICITtex)
   Isocitrate [extracellular space] <-> Isocitrate [periplasm]
   Genes: PP_1419 or PP_2058

19. Potassium transport via diffusion (extracellular to periplasm) (Ktex)
   Potassium [extracellular space] <-> Potassium [periplasm]

20. L-alanyl-L-glutamate transport via diffusion (extracellular to periplasm) (LALALGLUtex)
   L-alanine-L-glutamate [extracellular space] <-> L-alanine-L-glutamate [periplasm]
   Genes: PP_0883

21. Magnesium (Mg+2) transport via diffusion (extracellular to periplasm) (MG2tex)
   Magnesium [extracellular space] <-> Magnesium [periplasm]

22. Manganese (Mn+2) transport via diffusion (extracellular to periplasm) (MNtex)
   Manganese [extracellular space] <-> Manganese [periplasm]

23. Nicotinic acid transport via diffusion (extracellular to periplasm) (NACtex)
   Nicotinate [extracellular space] <-> Nicotinate [periplasm]
   Genes: PP_3939

24. Sodium transport via diffusion (extracellular to periplasm) (NAtex)
   Sodium [extracellular space] <-> Sodium [periplasm]

25. Ammonia transport via diffusion (extracellular to periplasm) (NH4tex)
   Ammonium [extracellular space] <-> Ammonium [periplasm]

26. Nickel transport via diffusion (extracellular to periplasm) (NI2tex)
   Nickel [extracellular space] <-> Nickel [periplasm]

27. Oxygen transport via diffusion (extracellular to periplasm) (O2tex)
   O2 [extracellular space] <-> O2 [periplasm]
   Genes: PP_s0001

28. Octanoate transport via diffusion (extracellular to periplasm) (OCTAtex)
   Octanoate (n-C8:0) [extracellular space] -> Octanoate (n-C8:0) [periplasm]
   Genes: PP_1689

29. Phosphate transport via diffusion (extracellular to periplasm) (PItex)
   Phosphate [extracellular space] <-> Phosphate [periplasm]
   Genes: PP_0037

30. L-Prolinylglycine transport via diffusion (extracellular to periplasm) (PROGLYtex)
   L-Prolinylglycine [extracellular space] <-> L-Prolinylglycine [periplasm]
   Genes: PP_0883

31. L-proline transport via diffusion (extracellular to periplasm) (PROtex)
   L-Proline [extracellular space] <-> L-Proline [periplasm]
   Genes: PP_5250

32. Quinate transport via diffusion (extracellular to periplasm) (QUIN2tex)
   Quinate [extracellular space] <-> Quinate [periplasm]
   Genes: PP_3570

33. Sulfate transport via diffusion (extracellular to periplasm) (SO4tex)
   Sulfate [extracellular space] <-> Sulfate [periplasm]

34. L-tyrosine transport via diffusion (extracellular to periplasm) (TYRtex)
   L-Tyrosine [extracellular space] <-> L-Tyrosine [periplasm]
   Genes: PP_3630

35. Zinc (Zn+2) transport via diffusion (extracellular to periplasm) (Zn2tex)
   Zinc [extracellular space] <-> Zinc [periplasm]

36. D-alanyl-D-alanine (DalaDala) transport via diffusion (extracellular to periplasm) (ALAALAtex)
   D-Alanyl-D-alanine [extracellular space] <-> D-Alanyl-D-alanine [periplasm]
   Genes: PP_0883

37. Citrate transport via diffusion (extracellular to periplasm) (CITtex)
   Citrate [extracellular space] <-> Citrate [periplasm]
   Genes: PP_1419 or PP_2058

38. Chloride (Cl-1) transport via diffusion (extracellular to periplasm) (CLtex)
   Chloride [extracellular space] <-> Chloride [periplasm]

39. CO2 transport via diffusion (extracellular to periplasm) (CO2tex)
   CO2 [extracellular space] <-> CO2 [periplasm]
   Genes: PP_s0001

40. Cobalt (Co+2) transport via diffusion (extracellular to periplasm) (COBALT2tex)
   Co2+ [extracellular space] <-> Co2+ [periplasm]

41. Decanoate transport via diffusion (extracellular to periplasm) (DCAtex)
   Decanoate (n-C10:0) [extracellular space] -> Decanoate (n-C10:0) [periplasm]
   Genes: PP_1689

Genes: PP_1419, PP_2058, PP_0883, PP_1019, PP_1445, PP_3570, PP_1173, PP_s0001, PP_1689, PP_3939, PP_0037, PP_5250, PP_3630